De Novo Triacylglycerol Biosynthesis TG(8:0/18:0/i-14:0) (SMP0110175, PW111218)

Organism: Bos taurus
Category: Metabolic

Summary
A triglyceride (TG, triacylglycerol, TAG, or triacylglyceride) is an ester derived from glycerol and three fatty acids. Triglycerides are the main constituents of body fat in humans and other animals, as well as vegetable fat. They are also present in the blood to enable the bidirectional transference of adipose fat and blood glucose from the liver, and are a major component of human skin oils (Wikipedia). De novo biosynthesis of triglycerides is also known as the phosphatidic acid pathway, and it is mainly associated with the liver and adipose tissue. All membrane-localized enzymes are coloured dark green in the image. First, dihydroxyacetone phosphate (or glycerone phosphate) from glycolysis is used by the cytosolic enzyme glycerol-3-phosphate dehydrogenase [NAD(+)] to synthesize sn-glycerol 3-phosphate. Second, the mitochondrial outer membrane enzyme glycerol-3-phosphate acyltransferase esterifies an acyl-group to the sn-1 position of sn-glycerol 3-phosphate to form 1-acyl-sn-glycerol 3-phosphate (lysophosphatidic acid or LPA). The next three steps are localized to the endoplasmic reticulum membrane. The enzyme 1-acyl-sn-glycerol-3-phosphate acyltransferase converts LPA into phosphatidic acid (1,2-diacyl-sn-glycerol 3-phosphate) by esterifying an acyl-group to the sn-2 position of the glycerol backbone. Next, magnesium-dependent phosphatidate phosphatase catalyzes the conversion of phosphatidic acid into diacylglycerol. Last, the enzyme diacylglycerol O-acyltransferase synthesizes triacylglycerol from diacylglycerol and a fatty acyl-CoA.

Proteins
Glycerol-3-phosphate dehydrogenase [NAD(+)], cytoplasmic (GPD1, Q5EA88); Dihydroxyacetone phosphate acyltransferase (GNPAT, A4IF87); Lipin 1 (LPIN1, E1BPE8); Diacylglycerol O-acyltransferase 1 (DGAT1, Q8MK44); 1-acyl-sn-glycerol-3-phosphate acyltransferase alpha (AGPAT1, Q95JH2)

Metabolites
Coenzyme A; DG(8:0/18:0/0:0); Dihydroxyacetone phosphate; Glycerol 3-phosphate; Hydrogen Ion; Isotetradecanoyl-CoA; LPA(8:0/0:0); NAD; NADH; Octanoyl-CoA; PA(8:0/18:0); Phosphate; Stearoyl-CoA; TG(8:0/18:0/i-14:0); Water

Reactions and transport
1. NADH + Dihydroxyacetone phosphate + Hydrogen Ion => NAD + Glycerol 3-phosphate; catalyst: Glycerol-3-phosphate dehydrogenase [NAD(+)], cytoplasmic (GPD1)
2. Octanoyl-CoA + Glycerol 3-phosphate => Coenzyme A + LPA(8:0/0:0); catalyst: Dihydroxyacetone phosphate acyltransferase (GNPAT)
3. Transport: LPA(8:0/0:0) [Mitochondrial Outer Membrane] => LPA(8:0/0:0) [Endoplasmic Reticulum Membrane]
4. LPA(8:0/0:0) + Stearoyl-CoA => Coenzyme A + PA(8:0/18:0); catalyst: 1-acyl-sn-glycerol-3-phosphate acyltransferase alpha (AGPAT1)
5. Water + PA(8:0/18:0) => DG(8:0/18:0/0:0) + Phosphate; catalyst: Lipin 1 (LPIN1)
6. DG(8:0/18:0/0:0) + Isotetradecanoyl-CoA => Coenzyme A + TG(8:0/18:0/i-14:0); catalyst: Diacylglycerol O-acyltransferase 1 (DGAT1)

Linked pathways
Glycolysis via Dihydroxyacetone phosphate